# Tryptophan metabolism - Enterobacter sp. R4-368
KEGG pathway enr00380
Organism: Enterobacter sp. R4-368 (Prokaryotes > Bacteria > Enterobacteria > Enterobacter)
Derived from the reference map by orthology, which does not show that the pathway is active here.
Class: Metabolism > Amino acid metabolism

[Reactions]
Serotonin => N-Acetylserotonin. Acetyl-CoA + Serotonin <=> CoA + N-Acetylserotonin (R02911, EC 2.3.1.87). Catalysed by aralkylamine N-acetyltransferase: H650_08120.
3-Hydroxyanthranilate => Cinnavalininate. 2 3-Hydroxyanthranilate + 4 Oxygen <=> Cinnavalininate + 2 Superoxide + 2 Hydrogen peroxide + 2 H+ (R02670, EC 1.11.1.21, 1.11.1.6). Catalysed by catalase: H650_02385, katE (H650_04370); catalase-peroxidase: H650_01125.
Indolepyruvate => Indole-3-acetaldehyde. Indolepyruvate <=> Indole-3-acetaldehyde + CO2 (R01974, EC 4.1.1.74). Catalysed by indolepyruvate decarboxylase: H650_07700.
Indole-3-acetaldehyde => Indole-3-acetate. Indole-3-acetaldehyde + NAD+ + H2O <=> Indole-3-acetate + NADH + H+ (R02678, EC 1.2.1.3). Catalysed by aldehyde dehydrogenase (NAD+): H650_03315.
2-Oxoadipate => Glutaryl-CoA. 2-Oxoadipate + CoA + NAD+ <=> Glutaryl-CoA + CO2 + NADH + H+ (R01933, EC 1.2.1.-). Catalysed by dihydrolipoyl dehydrogenase: H650_19415; 2-oxoglutarate dehydrogenase E2 component (dihydrolipoamide succinyltransferase): H650_22340.
Crotonoyl-CoA => (S)-3-Hydroxybutanoyl-CoA. (S)-3-Hydroxybutanoyl-CoA <=> Crotonoyl-CoA + H2O (R03026, EC 4.2.1.17). Catalysed by 3-hydroxyacyl-CoA dehydrogenase / enoyl-CoA hydratase / 3-hydroxybutyryl-CoA epimerase: fadJ (H650_07570); 3-hydroxyacyl-CoA dehydrogenase / enoyl-CoA hydratase / 3-hydroxybutyryl-CoA epimerase / enoyl-CoA isomerase: fadB (H650_16365).
(S)-3-Hydroxybutanoyl-CoA => Acetoacetyl-CoA. (S)-3-Hydroxybutanoyl-CoA + NAD+ <=> Acetoacetyl-CoA + NADH + H+ (R01975, EC 1.1.1.35). Catalysed by 3-hydroxyacyl-CoA dehydrogenase / enoyl-CoA hydratase / 3-hydroxybutyryl-CoA epimerase: fadJ; 3-hydroxyacyl-CoA dehydrogenase / enoyl-CoA hydratase / 3-hydroxybutyryl-CoA epimerase / enoyl-CoA isomerase: fadB.
Acetoacetyl-CoA => Acetyl-CoA. 2 Acetyl-CoA <=> CoA + Acetoacetyl-CoA (R00238, EC 2.3.1.9). Catalysed by acetyl-CoA C-acetyltransferase: H650_03760, H650_10500.
5-Hydroxyindoleacetaldehyde => 5-Hydroxyindoleacetate. 5-Hydroxyindoleacetaldehyde + NAD+ + H2O <=> 5-Hydroxyindoleacetate + H+ + NADH (R04903, EC 1.2.1.3). Catalysed by aldehyde dehydrogenase (NAD+): H650_03315.
